AGORA2 Enterococcus faecium UAA944: Squalene and cholesterol synthesis
Organism: Enterococcus faecium UAA944
5 reactions and 5 genes.

reaction | equation | compartment | EC | gene rule | PMID
Hydroxymethylglutaryl CoA synthase | CoA + H+ + Hydroxymethylglutaryl-CoA <=> Acetoacetyl-CoA + Acetyl-CoA + H2O | cytosol | 2.3.3.10 | SKO_RS11980 | -
Mevalonate Kinase (ATP) Cytosol | ATP + (R)-mevalonate => (R)-5-phosphonatomevalonate(3-) + ADP + H+ | cytosol | - | SKO_RS04750 | -
Phosphomevalonate Kinase, Cytosol | (R)-5-phosphonatomevalonate(3-) + ATP => (R)-5-Diphosphomevalonate + ADP | cytosol | - | SKO_RS04740 | -
Diphosphomevalonate Decarboxylase, Cytosol | (R)-5-Diphosphomevalonate + ATP => ADP + CO2 + Isopentenyl diphosphate + phosphate | cytosol | - | SKO_RS04745 | -
Isopentenyl-Diphosphate D-Isomerase | Isopentenyl diphosphate <=> Dimethylallyl diphosphate | cytosol | 5.3.3.2 | SKO_RS04735 | -